One subsystem of AGORA2 Desulfovibrio desulfuricans subsp desulfuricans str ATCC 27774, a genome-scale metabolic model of Desulfovibrio desulfuricans subsp desulfuricans str ATCC 27774, version 2.01: 7 reactions and 12 genes.

1. thiol-containing-reductant:hydroperoxide oxidoreductase
   2 Aryl thiol + Hydroperoxide ⇌ H2O + alcohol + Oxidized thiol-containing reductant (R-S-S-R)  (cytosol)
   Genes: WP_012624238.1

2. 2-mercaptoethanesulfonate,acetoacetate:NADP+ oxidoreductase
   Acetoacetate + Coenzyme M + NADP+ ⇌ CO2 + NADPH + 2-(2-Oxopropylthio)ethanesulfonate  (cytosol)
   Genes: WP_012623766.1

3. S-Methyl-3-phospho-1-thio-D-glycerate phosphohydrolase
   H2O + S-Methyl-3-phospho-1-thio-D-glycerate ⇌ H+ + S-Methyl-1-thio-D-glycerate + phosphate  (cytosol)
   Genes: WP_012624768.1 or DDES_RS05695 or DDES_RS05985 or WP_012624711.1

4. Thioredoxin reductase (EC 1.8.1.9)
   H+ + NADPH + Oxidized thioredoxin ⇌ NADP+ + Reduced thioredoxin  (cytosol)
   Genes: DDES_RS00615 or DDES_RS06300 or WP_012624829.1
   MetaNetX MNXR84310

5. Thiosulfate thiol sulfurtransferase
   2 Reduced glutathione + thiosulfate(2-) ⇌ Oxidized glutathione + Hydrogen sulfide + Sulfite  (cytosol)
   Genes: DDES_RS05670
   MetaNetX MNXR84885

6. AMP,sulfite:(FAD) oxidoreductase, EC 1.8.99.2
   AMP + FAD + 2 H+ + Sulfite ⇌ 5-adenylyl sulfate(2-) + FADH2  (cytosol)
   Genes: DDES_RS11205 and DDES_RS11210
   MetaNetX MNXR85785

7. Sulfite reductase, EC 1.8.99.1
   5 H+ + 3 NADH + Sulfite → 3 H2O + Hydrogen sulfide + 3 NAD+  (cytosol)

Subsystem: Sulfur metabolism